Organism: Homo sapiens
Category: Metabolite Pathway / Metabolic

## Summary
A triglyceride (TG, triacylglycerol, TAG, or triacylglyceride) is an ester derived from glycerol and three fatty acids. Triglycerides are the main constituents of body fat in humans and other animals, as well as vegetable fat. They are also present in the blood to enable the bidirectional transference of adipose fat and blood glucose from the liver, and are a major component of human skin oils. (Wikipedia) De novo biosynthesis of triglycerides is also known as the phosphatidic acid pathway, and it is mainly associated with the liver and adipose tissue. All membrane-localized enzymes are coloured dark green in the image. First, dihydroxyacetone phosphate (or glycerone phosphate) from glycolysis is used by the cytosolic enzyme glycerol-3-phosphate dehydrogenase [NAD(+)] to synthesize sn-glycerol 3-phosphate. Second, the mitochondrial outer membrane enzyme glycerol-3-phosphate acyltransferase esterifies an acyl-group to the sn-1 position of sn-glycerol 3-phosphate to form 1-acyl-sn-glycerol 3-phosphate (lysophosphatidic acid or LPA). The next three steps are localized to the endoplasmic reticulum membrane. The enzyme 1-acyl-sn-glycerol-3-phosphate acyltransferase converts LPA into phosphatidic acid (1,2-diacyl-sn-glycerol 3-phosphate) by esterifying an acyl-group to the sn-2 position of the glycerol backbone. Next, magnesium-dependent phosphatidate phosphatase catalyzes the conversion of phosphatidic acid into diacylglycerol. Last, the enzyme diacylglycerol O-acyltransferase synthesizes triacylglycerol from diacylglycerol and a fatty acyl-CoA.

## Reactions
1. NADH + Dihydroxyacetone phosphate + Hydrogen Ion => NAD + Glycerol 3-phosphate; catalysed by Glycerol-3-phosphate dehydrogenase [NAD(+)], cytoplasmic (GPD1)
2. Docosanoyl-CoA + Glycerol 3-phosphate => Coenzyme A + LPA(22:0/0:0); catalysed by Glycerol-3-phosphate acyltransferase 1, mitochondrial (GPAM)
3. Osbondoyl-CoA + LPA(22:0/0:0) => Coenzyme A + PA(22:0/22:5(4Z,7Z,10Z,13Z,16Z)); catalysed by 1-acyl-sn-glycerol-3-phosphate acyltransferase alpha (AGPAT1)
4. Water + PA(22:0/22:5(4Z,7Z,10Z,13Z,16Z)) => DG(22:0/22:5(4Z,7Z,10Z,13Z,16Z)/0:0) + Phosphate; catalysed by Phosphatidate phosphatase LPIN1 (LPIN1)
5. DG(22:0/22:5(4Z,7Z,10Z,13Z,16Z)/0:0) + Eicosatetraenoyl-CoA => Coenzyme A + TG(22:0/22:5(4Z,7Z,10Z,13Z,16Z)/20:4(8Z,11Z,14Z,17Z)); catalysed by Diacylglycerol O-acyltransferase 1 (DGAT1)

## Linked pathways
Glycolysis via Dihydroxyacetone phosphate

## Proteins
Glycerol-3-phosphate acyltransferase 1, mitochondrial (GPAM, Q9HCL2); Glycerol-3-phosphate dehydrogenase [NAD(+)], cytoplasmic (GPD1, P21695); 1-acyl-sn-glycerol-3-phosphate acyltransferase alpha (AGPAT1, Q99943); Diacylglycerol O-acyltransferase 1 (DGAT1, O75907); Phosphatidate phosphatase LPIN1 (LPIN1, Q14693)

## Metabolites
Coenzyme A; DG(22:0/22:5(4Z,7Z,10Z,13Z,16Z)/0:0); Dihydroxyacetone phosphate; Docosanoyl-CoA; Eicosatetraenoyl-CoA; Glycerol 3-phosphate; Hydrogen Ion; LPA(22:0/0:0); NAD; NADH; Osbondoyl-CoA; PA(22:0/22:5(4Z,7Z,10Z,13Z,16Z)); Phosphate; TG(22:0/22:5(4Z,7Z,10Z,13Z,16Z)/20:4(8Z,11Z,14Z,17Z)); Water

## References
PMID 18238778, PMID 21873652, PMID 16214399, PMID 8944226, PMID 24549054, PMID 7772607, PMID 14702039, PMID 17974005

Pathway: De Novo Triacylglycerol Biosynthesis TG(22:0/22:5(4Z,7Z,10Z,13Z,16Z)/20:4(8Z,11Z,14Z,17Z)) (SMP0019936, PW020811)